Purine and Pyrimidine Biosynthesis in Mycobacterium abscessus
Subsystem of EMBL GEMs Mycobacterium abscessus, a genome-scale metabolic model of Mycobacterium abscessus. It holds 21 reactions and 25 genes.
The model file names no subsystems; reactions are grouped by the subsystem or pathway that their identifiers have in BiGG, VMH, KEGG or MetaCyc, so a group may be only a fragment of its pathway.

1. Adenylosuccinate synthase, EC 6.3.4.4
   L-Aspartate + GTP + IMP -> N6-(1,2-Dicarboxyethyl)-AMP + GDP + 2 H+ + Phosphate  (cytosol)
   Genes: YP_001704976.1

2. Adenylsuccinate lyase, EC 4.3.2.2
   N6-(1,2-Dicarboxyethyl)-AMP <-> AMP + Fumarate  (cytosol)
   Genes: YP_001701438.1

3. Adenylosuccinate lyase, EC 4.3.2.2
   (S)-2-[5-Amino-1-(5-phospho-D-ribosyl)imidazole-4-carboxamido]succinate <-> 5-Amino-1-(5-Phospho-D-ribosyl)imidazole-4-carboxamide + Fumarate  (cytosol)
   Genes: YP_001701438.1

4. Phosphoribosylaminoimidazolecarboxamide formyltransferase, EC 2.1.2.3
   10-Formyltetrahydrofolate + 5-Amino-1-(5-Phospho-D-ribosyl)imidazole-4-carboxamide <-> 5-Formamido-1-(5-phospho-D-ribosyl)imidazole-4-carboxamide + 5,6,7,8-Tetrahydrofolate  (cytosol)
   Genes: YP_001701808.1

5. IMP cyclohydrolase, EC 3.5.4.10
   H2O + IMP <-> 5-Formamido-1-(5-phospho-D-ribosyl)imidazole-4-carboxamide  (cytosol)
   Genes: YP_001701808.1

6. Phosphoribosylglycinamide formyltransferase, EC 2.1.2.2
   10-Formyltetrahydrofolate + N1-(5-Phospho-D-ribosyl)glycinamide <-> N2-Formyl-N1-(5-phospho-D-ribosyl)glycinamide + H+ + 5,6,7,8-Tetrahydrofolate  (cytosol)
   Genes: YP_001701807.1 or YP_001704972.1

7. Phosphoribosylformylglycinamidine synthase, EC 6.3.5.3
   ATP + N2-Formyl-N1-(5-phospho-D-ribosyl)glycinamide + L-Glutamine + H2O -> ADP + 2-(Formamido)-N1-(5-phospho-D-ribosyl)acetamidine + L-Glutamate + H+ + Phosphate  (cytosol)
   Genes: YP_001701449.1 and YP_001701457.1

8. Phosphoribosylaminoimidazole synthase, EC 6.3.3.1
   ATP + 2-(Formamido)-N1-(5-phospho-D-ribosyl)acetamidine -> ADP + 5-amino-1-(5-phospho-D-ribosyl)imidazole + 2 H+ + Phosphate  (cytosol)
   Genes: YP_001701478.1

9. Aspartate carbamoyltransferase, EC 2.1.3.2
   L-Aspartate + Carbamoyl phosphate -> N-Carbamoyl-L-aspartate + H+ + Phosphate  (cytosol)
   Genes: YP_001703564.1

10. Dihydroorotase, EC 3.5.2.3
   (S)-Dihydroorotate + H2O <-> N-Carbamoyl-L-aspartate + H+  (cytosol)
   Genes: YP_001701431.1 or YP_001703563.1

11. CTP synthase (glutamine), EC 6.3.4.2
   ATP + L-Glutamine + H2O + UTP -> ADP + CTP + L-Glutamate + 2 H+ + Phosphate  (cytosol)
   Genes: YP_001703099.1

12. Dihydoorotic acid dehydrogenase (quinone8)
   (S)-Dihydroorotate + Ubiquinone-8 -> Orotate + Ubiquinol-8  (cytosol)
   Genes: YP_001702839.1

13. Orotate phosphoribosyltransferase, EC 2.4.2.10
   Orotidine 5'-phosphate + Diphosphate <-> Orotate + 5-Phospho-alpha-D-ribose 1-diphosphate  (cytosol)
   Genes: YP_001704987.1

14. Glutamine phosphoribosyldiphosphate amidotransferase, EC 2.4.2.14
   L-Glutamine + H2O + 5-Phospho-alpha-D-ribose 1-diphosphate -> L-Glutamate + Diphosphate + 5-Phospho-beta-D-ribosylamine  (cytosol)
   Genes: YP_001701463.1 or YP_001703401.1 or YP_001705602.1

15. Phosphoribosylglycinamide synthase, EC 6.3.4.13
   ATP + Glycine + 5-Phospho-beta-D-ribosylamine <-> ADP + N1-(5-Phospho-D-ribosyl)glycinamide + H+ + Phosphate  (cytosol)
   Genes: YP_001701433.1

16. GAR transformylase-T, EC 2.1.2.-
   ATP + Formate + N1-(5-Phospho-D-ribosyl)glycinamide -> ADP + N2-Formyl-N1-(5-phospho-D-ribosyl)glycinamide + H+ + Phosphate  (cytosol)
   Genes: YP_001701933.1

17. Dihydroorotic acid (menaquinone-8)
   (S)-Dihydroorotate + Menaquinone 8 -> Menaquinol 8 + Orotate  (cytosol)
   Genes: YP_001702839.1

18. IMP dehydrogenase, EC 1.1.1.205
   H2O + IMP + Nicotinamide adenine dinucleotide -> H+ + Nicotinamide adenine dinucleotide - reduced + Xanthosine 5'-phosphate  (cytosol)
   Genes: YP_001703147.1 and YP_001704448.1 and YP_001704449.1

19. GMP synthase, EC 6.3.5.2
   ATP + L-Glutamine + H2O + Xanthosine 5'-phosphate -> AMP + L-Glutamate + GMP + 2 H+ + Diphosphate  (cytosol)
   Genes: YP_001704446.1

20. Orotidine-5'-phosphate decarboxylase, EC 4.1.1.23
   H+ + Orotidine 5'-phosphate -> CO2 + UMP  (cytosol)
   Genes: YP_001703559.1

21. Phosphoribosylaminoimidazolesuccinocarboxamide synthase, EC 6.3.2.6
   5-amino-1-(5-phospho-D-ribosyl)imidazole-4-carboxylate + L-Aspartate + ATP -> (S)-2-[5-Amino-1-(5-phospho-D-ribosyl)imidazole-4-carboxamido]succinate + ADP + H+ + Phosphate  (cytosol)
   Genes: YP_001701440.1